dTDP-4-O-demethyl-beta-L-noviose biosynthesis in Lachnospiraceae bacterium
Subsystem of Generated by homology with MetaCyc database (JunGeng/Microbiota-D3), a genome-scale metabolic model of Lachnospiraceae bacterium. It holds 3 reactions and 4 genes.

1. glucose-1-phosphate thymidylyltransferase;dTDP-glucose pyrophosphorylase (DTDPGLUCOSEPP-RXN), EC 2.7.7.24
   alpha-D-glucopyranose 1-phosphate + H+ + dTTP => dTDP-alpha-D-glucose + diphosphate  (system)
   Genes: WP_009251244.1 or WP_009252426.1

2. dTDP-glucose 4,6-dehydratase;dTDP-D-glucose 4,6-dehydratase;dTDP-glucose-4,6-dehydratase (DTDPGLUCDEHYDRAT-RXN), EC 4.2.1.46
   dTDP-alpha-D-glucose => dTDP-4-dehydro-6-deoxy-alpha-D-glucopyranose + H2O  (system)
   Genes: WP_009251245.1

3. dTDP-4-dehydro-6-deoxy-alpha-D-glucose 3,5-epimerase;dTDP-4-dehydrorhamnose 3,5-epimerase;dTDP-4-keto-6-deoxyglucose 3,5-epimerase;dTDP-4-dehydro-6-deoxy-glucose-3,5-epimerase;dTDP-alpha-L-rhamnose synthase (DTDPDEHYDRHAMEPIM-RXN), EC 5.1.3.13
   dTDP-4-dehydro-6-deoxy-alpha-D-glucopyranose => dTDP-4-dehydro-beta-L-rhamnose  (system)
   Genes: WP_016359972.1

Genes: WP_009251244.1, WP_009252426.1, WP_009251245.1, WP_016359972.1